# Cardiolipin Biosynthesis CL(20:4(5Z,8Z,11Z,14Z)/16:0/16:1(9Z)/16:1(9Z)) (SMP0233477)

Organism: Homo sapiens
Category: Metabolite Pathway / Metabolic

## Summary
Cardiolipin (CL) is an important component of the inner mitochondrial membrane where it constitutes about 20% of the total lipid composition. It is essential for the optimal function of numerous enzymes that are involved in mitochondrial energy metabolism (Wikipedia). Cardiolipin biosynthesis occurs mainly in the mitochondria, but there also exists an alternative synthesis route for CDP-diacylglycerol that takes place in the endoplasmic reticulum. This second route may supplement this pathway. All membrane-localized enzymes are coloured dark green in the image. First, dihydroxyacetone phosphate (or glycerone phosphate) from glycolysis is used by the cytosolic enzyme glycerol-3-phosphate dehydrogenase [NAD(+)] to synthesize sn-glycerol 3-phosphate. Second, the mitochondrial outer membrane enzyme glycerol-3-phosphate acyltransferase esterifies an acyl-group to the sn-1 position of sn-glycerol 3-phosphate to form 1-acyl-sn-glycerol 3-phosphate (lysophosphatidic acid or LPA). Third, the enzyme 1-acyl-sn-glycerol-3-phosphate acyltransferase converts LPA into phosphatidic acid (PA or 1,2-diacyl-sn-glycerol 3-phosphate) by esterifying an acyl-group to the sn-2 position of the glycerol backbone. PA is then transferred to the inner mitochondrial membrane to continue cardiolipin synthesis. Fourth, magnesium-dependent phosphatidate cytidylyltransferase catalyzes the conversion of PA into CDP-diacylglycerol. Fifth, CDP-diacylglycerol--glycerol-3-phosphate 3-phosphatidyltransferase synthesizes phosphatidylglycerophosphate (PGP). Sixth, phosphatidylglycerophosphatase and protein-tyrosine phosphatase dephosphorylates PGP to form phosphatidylglycerol (PG). Last, cardiolipin synthase catalyzes the synthesis of cardiolipin by transferring a phosphatidyl group from a second CDP-diacylglycerol to PG. It requires a divalent metal cation cofactor.

## Reactions among these elements
1. Cytidine triphosphate + PA(20:4(5Z,8Z,11Z,14Z)/16:0) => Pyrophosphate + CDP-DG(20:4(5Z,8Z,11Z,14Z)/16:0); catalysed by Phosphatidate cytidylyltransferase 2 (CDS2)
2. Dihydroxyacetone phosphate + NADH => Glycerol 3-phosphate + NAD; catalysed by Glycerol-3-phosphate dehydrogenase [NAD(+)], cytoplasmic (GPD1)
3. CDP-DG(20:4(5Z,8Z,11Z,14Z)/16:0) + Glycerol 3-phosphate => PGP(20:4(5Z,8Z,11Z,14Z)/16:0) + Cytidine monophosphate; catalysed by CDP-diacylglycerol--glycerol-3-phosphate 3-phosphatidyltransferase, mitochondrial (PGS1)
4. Arachidonyl-CoA + Glycerol 3-phosphate => Coenzyme A + LysoPA(20:4(5Z,8Z,11Z,14Z)/0:0); catalysed by Glycerol-3-phosphate acyltransferase (GPAM)

## Proteins
Glycerol-3-phosphate dehydrogenase [NAD(+)], cytoplasmic (GPD1, P21695); 1-Acyl-sn-glycerol-3-phosphate acyltransferase epsilon (AGPAT5, Q9NUQ2); Phosphatidate cytidylyltransferase 2 (CDS2, O95674); CDP-diacylglycerol--glycerol-3-phosphate 3-phosphatidyltransferase, mitochondrial (PGS1, Q32NB8); Phosphatidylglycerophosphatase and protein-tyrosine phosphatase 1 (PTPMT1, Q8WUK0); Cardiolipin synthase (CRLS1, Q9UJA2); Glycerol-3-phosphate acyltransferase

## Genes in the diagram
GPAM

## Metabolites
Arachidonyl-CoA; CDP-DG(16:1(9Z)/16:1(9Z)); CDP-DG(20:4(5Z,8Z,11Z,14Z)/16:0); Coenzyme A; Cytidine monophosphate; Cytidine triphosphate; Dihydroxyacetone phosphate; Glycerol 3-phosphate; Hydrogen Ion; LysoPA(20:4(5Z,8Z,11Z,14Z)/0:0); NAD; NADH; PA(20:4(5Z,8Z,11Z,14Z)/16:0); PG(16:0/16:0); PGP(20:4(5Z,8Z,11Z,14Z)/16:0); Phosphate; Pyrophosphate; Water

## References
PMID 16678169, PMID 21173190, PMID 22409430, PMID 16460752, PMID 24549054, PMID 7772607, PMID 14702039, PMID 17974005